Citric Acid Cycle in an organism or community that the file does not name
Subsystem of SRR9206427.asm1 (Gibbons-Lab/2021_microbiome_course_data), a genome-scale metabolic model of an organism or community that the file does not name. It holds 16 reactions and 21 genes.
The model file names no subsystems; reactions are grouped by the subsystem or pathway that their identifiers have in BiGG, VMH, KEGG or MetaCyc, so a group may be only a fragment of its pathway.

1. Oxoglutarate dehydrogenase (dihydrolipoamide S-succinyltransferase), EC 2.3.1.61
   CoA + S Succinyldihydrolipoamide => Dihydrolipoamide + Succinyl-CoA  (cytosol)
   Genes: k141_420_156

2. Succinyl-CoA synthetase (ADP-forming), EC 6.2.1.5
   ATP + CoA + Succinate <=> ADP + Phosphate + Succinyl-CoA  (cytosol)
   Genes: k141_277_29 or (k141_334_80 and k141_334_81)

3. FRD, EC 1.3.5.1
   FADH2 + Fumarate => FAD + Succinate  (cytosol)
   Genes: k141_277_23

4. Fumarate reductase
   Fumarate + Menaquinol 8 => Menaquinone 8 + Succinate  (cytosol)
   Genes: k141_277_23

5. Fumarate reductase, EC 1.3.99.1
   2-Demethylmenaquinol 8 + Fumarate => 2-Demethylmenaquinone 8 + Succinate  (cytosol)
   Genes: k141_277_23

6. Fumarase, EC 4.2.1.2
   Fumarate + H2O <=> L-Malate  (cytosol)
   Genes: k141_303_23 or k141_380_17

7. Malate dehydrogenase, EC 1.1.1.299, 1.1.1.37
   L-Malate + NAD+ <=> H+ + NADH + Oxaloacetate  (cytosol)
   Genes: k141_144_76

8. Citrate synthase, EC 2.3.3.1, 2.3.3.16, 2.3.3.3
   Acetyl-CoA + H2O + Oxaloacetate => Citrate + CoA + H+  (cytosol)
   Genes: k141_475_152

9. Aconitate hydratase, EC 4.2.1.3
   Citrate <=> Isocitrate  (cytosol)
   Genes: k141_475_150 or (k141_262_3 and k141_262_4)

10. Aconitase (half-reaction B, Isocitrate hydro-lyase), EC 4.2.1.3
   Cis-Aconitate + H2O <=> Isocitrate  (cytosol)
   Genes: k141_475_150

11. Isocitrate dehydrogenase (NADP), EC 1.1.1.42
   Isocitrate + NADP+ <=> 2-Oxoglutarate + CO2 + NADPH  (cytosol)
   Genes: k141_475_151

12. 2-Oxogluterate dehydrogenase, EC 1.2.1.52, 1.2.4.2, 1.8.1.4, 2.3.1.61
   2-Oxoglutarate + CoA + NAD+ => CO2 + NADH + Succinyl-CoA  (cytosol)
   Genes: k141_168_22 or k141_277_25 or (k141_277_25 and k141_420_156) or (k141_420_156 and k141_420_158)

13. MNXR84838
   2-Oxoglutarate + CoA + 2 Oxidized ferredoxin => CO2 + 2 Reduced ferredoxin + H+ + Succinyl-CoA  (cytosol)
   Genes: k141_379_79 and k141_379_80

14. 2 oxoglutarate decarboxylase, EC 4.1.1.71
   2-Oxoglutarate + H+ => CO2 + Succinic semialdehyde  (cytosol)
   Genes: k141_179_103 or k141_311_62

15. Aconitase (half-reaction A, Citrate hydro-lyase), EC 4.2.1.3
   Citrate <=> Cis-Aconitate + H2O  (cytosol)
   Genes: k141_475_150

16. Succinate dehydrogenase, EC 1.3.5.1
   FADH2 + Fumarate => FAD + Succinate  (cytosol)
   Genes: k141_277_23 or k141_429_42